Rhodosporidium toruloides-GEM_v1.3.0 (SysBioChalmers/MESBcourse): Fatty acid activation
Organism: Rhodotorula toruloides NP11
6 reactions and 4 genes.
The model file names no subsystems; reactions are grouped by the subsystem or pathway that their identifiers have in BiGG, VMH, KEGG or MetaCyc, so a group may be only a fragment of its pathway.

reaction | equation | compartment | EC | gene rule | PMID
fatty-acid--CoA ligase (linolenate), endoplasmic reticulum membrane | linolenate [endoplasmic reticulum membrane] + 1.29874 prot_M7X6B9 [cytoplasm] + CoA [endoplasmic reticulum membrane] + ATP [endoplasmic reticulum membrane] -> linolenoyl-CoA [endoplasmic reticulum membrane] + AMP [endoplasmic reticulum membrane] + diphosphate [endoplasmic reticulum membrane] | several | - | RHTO_00058 | -
fatty-acid--CoA ligase (linolenate), endoplasmic reticulum membrane | linolenate [endoplasmic reticulum membrane] + 1.22318 prot_M7WNY8 [cytoplasm] + CoA [endoplasmic reticulum membrane] + ATP [endoplasmic reticulum membrane] -> linolenoyl-CoA [endoplasmic reticulum membrane] + AMP [endoplasmic reticulum membrane] + diphosphate [endoplasmic reticulum membrane] | several | - | RHTO_04350 | -
fatty-acid--CoA ligase (linolenate), lipid particle | linolenate [lipid particle] + 1.29874 prot_M7X6B9 [cytoplasm] + CoA [lipid particle] + ATP [lipid particle] -> linolenoyl-CoA [lipid particle] + diphosphate [lipid particle] + AMP [lipid particle] | several | - | RHTO_00058 | -
fatty-acid--CoA ligase (linolenate), lipid particle | linolenate [lipid particle] + 1.22318 prot_M7WNY8 [cytoplasm] + CoA [lipid particle] + ATP [lipid particle] -> linolenoyl-CoA [lipid particle] + diphosphate [lipid particle] + AMP [lipid particle] | several | - | RHTO_04350 | -
fatty-acid--CoA ligase (linolenate), peroxisome | linolenate [peroxisome] + 1.87799 prot_M7X383 [cytoplasm] + ATP [peroxisome] + CoA [peroxisome] -> linolenoyl-CoA [peroxisome] + AMP [peroxisome] + diphosphate [peroxisome] | several | - | RHTO_04941 | -
fatty-acid--CoA ligase (linolenate), peroxisome | linolenate [peroxisome] + 2.50445 prot_M7WW26 [cytoplasm] + ATP [peroxisome] + CoA [peroxisome] -> linolenoyl-CoA [peroxisome] + AMP [peroxisome] + diphosphate [peroxisome] | several | - | RHTO_04957 | -